Peroxisome - Magnetospirillum sp. ME-1
KEGG pathway magn04146
Organism: Magnetospirillum sp. ME-1 (Prokaryotes > Bacteria > Alphaproteobacteria > Magnetospirillum)
Projected from a reference pathway through KEGG orthologs, so not all of it need apply to this organism.
Class: Cellular Processes > Transport and catabolism

Peroxisomes are essential organelles that play a key role in redox signalling and lipid homeostasis. They contribute to many crucial metabolic processes such as fatty acid oxidation, biosynthesis of ether lipids and free radical detoxification. The biogenesis of peroxisomes starts with the early peroxins PEX3, PEX16 and PEX19 and proceeds via several steps. The import of membrane proteins into peroxisomes needs PEX19 for recognition, targeting and insertion via docking at PEX3. Matrix proteins in the cytosol are recognized by peroxisomal targeting signals (PTS) and transported to the docking complex at the peroxisomal membrane. Peroxisomes' deficiencies lead to severe and often fatal inherited peroxisomal disorders (PD). PDs are usually classified in two groups. The first group is disorders of peroxisome biogenesis which include Zellweger syndrome, and the second group is single peroxisomal enzyme deficiencies.

Genes:
WV31_02470: carnitine dehydratase [K01796; EC 5.1.99.4]
WV31_06260: long-chain fatty acid--CoA ligase [K01897; EC 6.2.1.3]
WV31_16440: AMP-dependent synthetase [K01897; EC 6.2.1.3]
WV31_05785: NADH pyrophosphatase [K03426; EC 3.6.1.22]
WV31_09300: malonyl-CoA decarboxylase [K01578; EC 4.1.1.9]
WV31_07605: alanine--glyoxylate aminotransferase [K00830; EC 2.6.1.44, 2.6.1.45, 2.6.1.51]
WV31_12065: alanine--glyoxylate aminotransferase [K00830; EC 2.6.1.44, 2.6.1.45, 2.6.1.51]
WV31_03475: isocitrate dehydrogenase [K00031; EC 1.1.1.42]
WV31_03480: isocitrate dehydrogenase, NADP-dependent [K00031; EC 1.1.1.42]
WV31_02760: hydroxymethylglutaryl-CoA lyase [K01640; EC 4.1.3.4]
WV31_20575: superoxide dismutase [K04565; EC 1.15.1.1]
WV31_06935: superoxide dismutase [K04564; EC 1.15.1.1]
